Valine, leucine, and isoleucine metabolism in Pseudomonas putida KT2440
Subsystem of m9-EX_glc_e7.44-imipenem_60minContext_Model (extrevaro/e-merlin), a genome-scale metabolic model of Pseudomonas putida KT2440. It holds 20 reactions and 18 genes.
The model file names no subsystems; reactions are grouped by the subsystem or pathway that their identifiers have in BiGG, VMH, KEGG or MetaCyc, so a group may be only a fragment of its pathway.

1. 3-hydroxyisobutyrate dehydrogenase, EC 1.1.1.35
   3-Hydroxy-2-methylpropanoate + Nicotinamide adenine dinucleotide => H+ + (S)-Methylmalonate semialdehyde + Nicotinamide adenine dinucleotide - reduced  (cytosol)
   Genes: PP_4666

2. Valine dehydrogenase
   H2O + Nicotinamide adenine dinucleotide + L-Isoleucine <=> (S)-3-Methyl-2-oxopentanoate + H+ + Nicotinamide adenine dinucleotide - reduced + Ammonium  (cytosol)
   Genes: PP_4617

3. Isoleucine transaminase, EC 2.6.1.42
   2-Oxoglutarate + L-Isoleucine <=> (S)-3-Methyl-2-oxopentanoate + L-Glutamate  (cytosol)
   Genes: PP_3511

4. Leucine transaminase, EC 2.6.1.42, 2.6.1.6, 2.6.1.67
   2-Oxoglutarate + L-Leucine <=> 4-Methyl-2-oxopentanoate + L-Glutamate  (cytosol)
   Genes: PP_3511

5. L leucine dehydrogenase, EC 1.4.1.9
   L-Leucine + H2O + Nicotinamide adenine dinucleotide <=> 4-Methyl-2-oxopentanoate + H+ + Nicotinamide adenine dinucleotide - reduced + Ammonium  (cytosol)
   Genes: PP_4617

6. Valine transaminase, EC 2.6.1.42, 2.6.1.6
   2-Oxoglutarate + L-Valine <=> 3-Methyl-2-oxobutanoate + L-Glutamate  (cytosol)
   Genes: PP_3511

7. 2-isopropylmalate synthase, EC 2.3.3.13
   3-Methyl-2-oxobutanoate + Acetyl-CoA + H2O => 3-Carboxy-3-hydroxy-4-methylpentanoate + Coenzyme A + H+  (cytosol)
   Genes: PP_1025

8. 2-isopropylmalate hydratase, EC 4.2.1.33
   2-Isopropylmaleate + H2O <=> 3-Carboxy-3-hydroxy-4-methylpentanoate  (cytosol)
   Genes: PP_1985 and PP_1986

9. Valine dehydrogenase, EC 1.4.1.23, 1.4.1.9
   H2O + Nicotinamide adenine dinucleotide + L-Valine <=> 3-Methyl-2-oxobutanoate + H+ + Nicotinamide adenine dinucleotide - reduced + Ammonium  (cytosol)
   Genes: PP_4617

10. 3-isopropylmalate dehydrogenase, EC 1.1.1.85
   3-Carboxy-2-hydroxy-4-methylpentanoate + Nicotinamide adenine dinucleotide => 3-Carboxy-4-methyl-2-oxopentanoate + H+ + Nicotinamide adenine dinucleotide - reduced  (cytosol)
   Genes: PP_1988

11. 2-Oxo-4-methyl-3-carboxypentanoate decarboxylation, EC 1.1.1.85
   3-Carboxy-4-methyl-2-oxopentanoate + H+ => 4-Methyl-2-oxopentanoate + CO2  (cytosol)
   Genes: PP_s0001

12. 3-isopropylmalate dehydratase, EC 4.2.1.33
   3-Carboxy-2-hydroxy-4-methylpentanoate <=> 2-Isopropylmaleate + H2O  (cytosol)
   Genes: PP_1985 and PP_1986

13. Isovaleryl CoA synthetase
   3-Methylbutanoic acid + ATP C10H12N5O13P3 + Coenzyme A => AMP C10H12N5O7P + Isovaleryl-CoA + Diphosphate  (cytosol)
   Genes: PP_4063

14. Ketol-acid reductoisomerase (2,3-dihydroxy-3-methylbutanoate), EC 1.1.1.383, 1.1.1.86
   (R)-2,3-Dihydroxy-3-methylbutanoate + Nicotinamide adenine dinucleotide phosphate <=> (S)-2-Acetolactate + H+ + Nicotinamide adenine dinucleotide phosphate - reduced  (cytosol)
   Genes: PP_4678

15. Dihydroxy-acid dehydratase (2,3-dihydroxy-3-methylbutanoate), EC 4.2.1.9
   (R)-2,3-Dihydroxy-3-methylbutanoate => 3-Methyl-2-oxobutanoate + H2O  (cytosol)
   Genes: PP_5128

16. L-threonine deaminase, EC 4.3.1.19
   L-Threonine => 2-Oxobutanoate + Ammonium  (cytosol)
   Genes: PP_3446 or PP_4430 or PP_5149

17. 2-aceto-2-hydroxybutanoate synthase, EC 2.2.1.6
   2-Oxobutanoate + H+ + Pyruvate => (S)-2-Aceto-2-hydroxybutanoate + CO2  (cytosol)
   Genes: PP_4679 and PP_4680

18. Ketol-acid reductoisomerase (2-Acetolactate), EC 1.1.1.86
   (S)-2-Aceto-2-hydroxybutanoate + H+ + Nicotinamide adenine dinucleotide phosphate - reduced <=> (R)-2,3-Dihydroxy-3-methylpentanoate + Nicotinamide adenine dinucleotide phosphate  (cytosol)
   Genes: PP_4678

19. Dihydroxy-acid dehydratase (2,3-dihydroxy-3-methylpentanoate), EC 4.2.1.9
   (R)-2,3-Dihydroxy-3-methylpentanoate => (S)-3-Methyl-2-oxopentanoate + H2O  (cytosol)
   Genes: PP_5128

20. Acetolactate synthase, EC 2.2.1.6
   H+ + 2 Pyruvate => (S)-2-Acetolactate + CO2  (cytosol)
   Genes: PP_1157 or PP_3365 or (PP_4679 and PP_4680)

Genes: PP_5128, PP_4666, PP_4617, PP_3511, PP_1988, PP_1985, PP_1986, PP_1025, PP_4063, PP_4678, PP_s0001, PP_3446, PP_4430, PP_5149, PP_4679, PP_4680, PP_1157, PP_3365